Cardiolipin Biosynthesis CL(i-13:0/i-24:0/i-20:0/i-12:0) (SMP0060764, PW061714)

Organism: Homo sapiens
Category: Disease

Summary:
Cardiolipin (CL) is an important component of the inner mitochondrial membrane where it constitutes about 20% of the total lipid composition. It is essential for the optimal function of numerous enzymes that are involved in mitochondrial energy metabolism. (Wikipedia) Cardiolipin biosynthesis occurs mainly in the mitochondria, but there also exists an alternative synthesis route for CDP-diacylglycerol that takes place in the endoplasmic reticulum. This second route may supplement this pathway. All membrane-localized enzymes are coloured dark green in the image. First, dihydroxyacetone phosphate (or glycerone phosphate) from glycolysis is used by the cytosolic enzyme glycerol-3-phosphate dehydrogenase [NAD(+)] to synthesize sn-glycerol 3-phosphate. Second, the mitochondrial outer membrane enzyme glycerol-3-phosphate acyltransferase esterifies an acyl-group to the sn-1 position of sn-glycerol 3-phosphate to form 1-acyl-sn-glycerol 3-phosphate (lysophosphatidic acid or LPA). Third, the enzyme 1-acyl-sn-glycerol-3-phosphate acyltransferase converts LPA into phosphatidic acid (PA or 1,2-diacyl-sn-glycerol 3-phosphate) by esterifying an acyl-group to the sn-2 position of the glycerol backbone. PA is then transferred to the inner mitochondrial membrane to continue cardiolipin synthesis. Fourth, magnesium-dependent phosphatidate cytidylyltransferase catalyzes the conversion of PA into CDP-diacylglycerol. Fifth, CDP-diacylglycerol--glycerol-3-phosphate 3-phosphatidyltransferase synthesizes phosphatidylglycerophosphate (PGP). Sixth, phosphatidylglycerophosphatase and protein-tyrosine phosphatase dephosphorylates PGP to form phosphatidylglycerol (PG). Last, cardiolipin synthase catalyzes the synthesis of cardiolipin by transferring a phosphatidyl group from a second CDP-diacylglycerol to PG. It requires a divalent metal cation cofactor. Newly synthesized cardiolipins undergo remodeling, a process carried out by the enzyme tafazzin. A mutated tafazzin gene disrupts this post-synthetic remodeling and causes Barth syndrome (BTHS), an X-linked human disease (PMID: 16973164). BTHS patients seem to lack acyl specificity and consequently, many potential cardiolipin species can exist (PMID: 16226238).

Proteins:
Phosphatidate cytidylyltransferase 2 (CDS2, O95674); Cardiolipin synthase (CRLS1, Q9UJA2); CDP-diacylglycerol--glycerol-3-phosphate 3-phosphatidyltransferase, mitochondrial (PGS1, Q32NB8); Glycerol-3-phosphate acyltransferase 1, mitochondrial (GPAM, Q9HCL2); Glycerol-3-phosphate dehydrogenase [NAD(+)], cytoplasmic (GPD1, P21695); Phosphatidylglycerophosphatase and protein-tyrosine phosphatase 1 (PTPMT1, Q8WUK0); 1-acyl-sn-glycerol-3-phosphate acyltransferase epsilon (AGPAT5, Q9NUQ2)

Metabolites:
CDP-DG(i-13:0/i-24:0); CDP-DG(i-20:0/i-12:0); CL(i-13:0/i-24:0/i-20:0/i-12:0); Coenzyme A; Cytidine monophosphate; Cytidine triphosphate; Dihydroxyacetone phosphate; Glycerol 3-phosphate; Hydrogen Ion; Isotetracosanoyl-CoA; Isotridecanoyl-CoA; LPA(i-13:0/0:0); NAD; NADH; PA(i-13:0/i-24:0); PG(i-13:0/i-24:0); PGP(i-13:0/i-24:0); Phosphate; Pyrophosphate; Water

Steps:
1. NADH + Dihydroxyacetone phosphate + Hydrogen Ion => NAD + Glycerol 3-phosphate; catalyst: Glycerol-3-phosphate dehydrogenase [NAD(+)], cytoplasmic (GPD1)
2. Isotridecanoyl-CoA + Glycerol 3-phosphate => Coenzyme A + LPA(i-13:0/0:0); catalyst: Glycerol-3-phosphate acyltransferase 1, mitochondrial (GPAM)
3. Isotetracosanoyl-CoA + LPA(i-13:0/0:0) => Coenzyme A + PA(i-13:0/i-24:0); catalyst: 1-acyl-sn-glycerol-3-phosphate acyltransferase epsilon (AGPAT5)
4. Cytidine triphosphate + PA(i-13:0/i-24:0) => CDP-DG(i-13:0/i-24:0) + Pyrophosphate; catalyst: Phosphatidate cytidylyltransferase 2 (CDS2); EC 2.7.7.41
5. CDP-DG(i-13:0/i-24:0) + Glycerol 3-phosphate => Cytidine monophosphate + PGP(i-13:0/i-24:0); catalyst: CDP-diacylglycerol--glycerol-3-phosphate 3-phosphatidyltransferase, mitochondrial (PGS1); EC 2.7.8.5
6. Water + PGP(i-13:0/i-24:0) => PG(i-13:0/i-24:0) + Phosphate; catalyst: Phosphatidylglycerophosphatase and protein-tyrosine phosphatase 1 (PTPMT1)
7. PG(i-13:0/i-24:0) + CDP-DG(i-20:0/i-12:0) => Cytidine monophosphate + CL(i-13:0/i-24:0/i-20:0/i-12:0); catalyst: Cardiolipin synthase (CRLS1)

Linked pathways:
Glycolysis via Dihydroxyacetone phosphate

References:
PMID 16678169, PMID 21173190, PMID 22409430, PMID 18238778, PMID 16460752, PMID 24549054, PMID 7772607, PMID 14702039, PMID 17974005